One subsystem of rBioNetDB (TheMEMOLab/SalmonMicrobialGenomeAtlas_SMGA), a genome-scale metabolic model of an organism or community that the file does not name: 38 reactions.
The model file names no subsystems; reactions are grouped by the subsystem or pathway that their identifiers have in BiGG, VMH, KEGG or MetaCyc, so a group may be only a fragment of its pathway.

reaction | equation | compartment | EC | gene rule | PMID
23PDE2 | H2O + 2',3'-Cyclic UMP => H+ + 3 UMP C9H11N2O9P | cytosol | - | - | -
23PDE4 | H2O + 2',3'-Cyclic CMP => H+ + 3 CMP C9H12N3O8P | cytosol | - | - | -
23PDE7 | H2O + 2',3'-Cyclic AMP => H+ + 3 AMP C10H12N5O7P | cytosol | - | - | -
23PDE9 | H2O + 2',3'-Cyclic GMP => H+ + Guanosine 3 phosphate C10H12N5O8P | cytosol | - | - | -
ADAD | ATP C10H12N5O13P3 + Deoxycytidine <=> H+ + ADP C10H12N5O10P2 + DCMP C9H12N3O7P | cytosol | - | - | -
ADK10 | AMP C10H12N5O7P + DTTP C10H13N2O14P3 <=> ADP C10H12N5O10P2 + DTDP C10H13N2O11P2 | cytosol | - | - | -
ADK11 | AMP C10H12N5O7P + DUTP C9H11N2O14P3 <=> ADP C10H12N5O10P2 + DUDP C9H11N2O11P2 | cytosol | - | - | -
URIDK3 | ATP C10H12N5O13P3 + DUMP C9H11N2O8P <=> ADP C10H12N5O10P2 + DUDP C9H11N2O11P2 | cytosol | - | - | -
ADK7 | AMP C10H12N5O7P + DATP C10H12N5O12P3 <=> ADP C10H12N5O10P2 + DADP C10H12N5O9P2 | cytosol | - | - | -
r0345 | ATP C10H12N5O13P3 + DAMP C10H12N5O6P <=> ADP C10H12N5O10P2 + DADP C10H12N5O9P2 | cytosol | - | - | -
ADK8 | AMP C10H12N5O7P + DCTP C9H12N3O13P3 <=> ADP C10H12N5O10P2 + DCDP C9H12N3O10P2 | cytosol | - | - | -
NTP13 | H2O + DCTP C9H12N3O13P3 <=> H+ + Phosphate + DCDP C9H12N3O10P2 | cytosol | - | - | -
ADK9 | AMP C10H12N5O7P + DGTP C10H12N5O13P3 <=> ADP C10H12N5O10P2 + DGDP C10H12N5O10P2 | cytosol | - | - | -
CNNH | H2O + 35cntd <=> nsd5p | cytosol | - | - | -
CYTDK3 | ITP C10H11N4O14P3 + Cytidine => H+ + CMP C9H12N3O8P + IDP C10H11N4O11P2 | cytosol | - | - | -
CDPDPH | H2O + CDP C9H12N3O11P2 <=> H+ + Phosphate + CMP C9H12N3O8P | cytosol | - | - | -
CYTDK4 | UTP C9H11N2O15P3 + Cytidine => H+ + UDP C9H11N2O12P2 + CMP C9H12N3O8P | cytosol | - | - | -
NDP7i | H2O + UDP C9H11N2O12P2 => H+ + Phosphate + UMP C9H11N2O9P | cytosol | - | - | -
URIDK1 | ATP C10H12N5O13P3 + UMP C9H11N2O9P => ADP C10H12N5O10P2 + UDP C9H11N2O12P2 | cytosol | - | - | -
UTPATPT | AMP C10H12N5O7P + UTP C9H11N2O15P3 <=> ADP C10H12N5O10P2 + UDP C9H11N2O12P2 | cytosol | - | - | -
DNNH | H2O + dntd <=> 2 mntd | cytosol | - | - | -
GTPGT | H+ + 2 GTP C10H12N5O14P3 <=> Diphosphate + gppppg | cytosol | - | - | -
GTPH | 3 H2O + GTP C10H12N5O14P3 <=> H+ + 2 Phosphate + 2a5faprap | cytosol | - | - | -
NPPH | ATP C10H12N5O13P3 + nclsdp <=> ADP C10H12N5O10P2 + ndp | cytosol | - | - | -
NTPPH | H2O + ntp <=> H+ + Phosphate + ndp | cytosol | - | - | -
PURDNPT | ATP C10H12N5O13P3 + psdurdn <=> H+ + ADP C10H12N5O10P2 + Pseudouridine 5 phosphate C9H11N2O9P | cytosol | - | - | -
r0394 | H2O + Nicotinamide adenine dinucleotide + Hypoxanthine <=> H+ + Nicotinamide adenine dinucleotide - reduced + Xanthine | cytosol | - | - | -
r0395 | O2 + H2O + Hypoxanthine => Hydrogen peroxide + Xanthine | cytosol | - | - | -
r0456 | ATP C10H12N5O13P3 + Deoxyguanosine => H+ + ADP C10H12N5O10P2 + DGMP C10H12N5O7P | cytosol | - | - | -
r0470 | H2O + Oxidized thioredoxin + DATP C10H12N5O12P3 => ATP C10H12N5O13P3 + Reduced thioredoxin | cytosol | - | - | -
r0474 | H2O + Oxidized thioredoxin + DCTP C9H12N3O13P3 <=> Reduced thioredoxin + CTP C9H12N3O14P3 | cytosol | - | - | -
ADK5 | AMP C10H12N5O7P + CTP C9H12N3O14P3 <=> ADP C10H12N5O10P2 + CDP C9H12N3O11P2 | cytosol | - | - | -
CDPDPHi | H2O + CDP C9H12N3O11P2 => H+ + Phosphate + CMP C9H12N3O8P | cytosol | - | - | -
Guanosine aminohydrolase EC:3.5.4.15 | H+ + H2O + Guanosine <=> Ammonium + Xanthosine | cytosol | 3.5.4.15 | - | -
TMDS_1 | 5,10-Methylenetetrahydrofolate + DUMP C9H11N2O8P <=> DTMP C10H13N2O8P + 7,8-Dihydrofolate | cytosol | - | - | -
TMDSf | 5,10-Methylenetetrahydrofolate + Reduced FMN + DUMP C9H11N2O8P => 5,6,7,8-Tetrahydrofolate + FMN C17H19N4O9P + DTMP C10H13N2O8P | cytosol | 2.1.1.45 | - | -
TMDSf2 | Flavin adenine dinucleotide reduced + 5,10-Methylenetetrahydrofolate + DUMP C9H11N2O8P => Flavin adenine dinucleotide oxidized + 5,6,7,8-Tetrahydrofolate + DTMP C10H13N2O8P | cytosol | - | - | -
URIDK2 | ATP C10H12N5O13P3 + DUMP C9H11N2O8P => ADP C10H12N5O10P2 + DUDP C9H11N2O11P2 | cytosol | - | - | -

Subsystem: Nucleotide interconversion